Glycolysis/gluconeogenesis in Streptococcus agalactiae GB00018
Subsystem of AGORA2 Streptococcus agalactiae GB00018, a genome-scale metabolic model of Streptococcus agalactiae GB00018, version 2.01. It holds 34 reactions and 46 genes.

1. 6-phospho-beta-glucosidase, EC 3.2.1.86
   Water + Salicin 6-phosphate -> 2-(Hydroxymethyl)phenol + D-Glucose 6-phosphate  (cytosol)
   Genes: WP_000215677.1 or WP_000989488.1 or SAG0304_RS110335 or SAG0304_RS111780
   MetaNetX MNXR68225

2. alpha-D-Glucose 6-phosphate ketol-isomerase, EC 5.3.1.9
   D-Glucose 6-phosphate <-> beta-D-glucose 6-phosphate  (cytosol)
   Genes: QOR44_RS02235 [WP_000148892.1] or SAG0304_RS113025
   MetaNetX MNXR69084

3. beta-D-Glucose 6-phosphate ketol-isomerase, EC 5.3.1.9
   beta-D-glucose 6-phosphate <-> D-Fructose 6-phosphate  (cytosol)
   Genes: QOR44_RS02235 [WP_000148892.1] or SAG0304_RS113025
   MetaNetX MNXR82946

4. Phosphofructokinase, EC 2.7.1.11
   ATP + D-Fructose 6-phosphate -> ADP + D-Fructose 1,6-bisphosphate + proton  (cytosol)
   Genes: 1154895.3.1756_22.peg
   MetaNetX MNXR102507

5. Fructose-Bisphosphate Aldolase, EC 4.1.2.13
   D-Fructose 1,6-bisphosphate <-> Dihydroxyacetone phosphate + Glyceraldehyde 3-phosphate  (cytosol)
   Genes: 1154895.3.465_5.peg
   Rhea 14732; KEGG R01068; MetaNetX MNXR99459

6. Triose-Phosphate Isomerase, EC 5.3.1.1
   Dihydroxyacetone phosphate <-> Glyceraldehyde 3-phosphate  (cytosol)
   Genes: 1154895.3.1605_45.peg
   KEGG R01015; MetaNetX MNXR104918

7. glyceraldehyde-3-phosphate dehydrogenase (NADP+) irreversible
   Glyceraldehyde 3-phosphate + Water + Nicotinamide adenine dinucleotide phosphate -> 3-Phospho-D-glycerate + 2 proton + Nicotinamide adenine dinucleotide phosphate - reduced  (cytosol)
   Genes: SAG0304_RS111630

8. Phosphoglycerate Kinase, EC 2.7.2.3
   3-Phospho-D-glycerate + ATP <-> 3-Phospho-D-glyceroyl phosphate + ADP  (cytosol)
   Genes: 1154895.3.553_30.peg
   Rhea 14804; KEGG R01512; MetaNetX MNXR102538

9. Glyceraldehyde-3-Phosphate Dehydrogenase, EC 1.2.1.12, 1.2.1.59
   Glyceraldehyde 3-phosphate + Nicotinamide adenine dinucleotide + hydrogenphosphate <-> 3-Phospho-D-glyceroyl phosphate + proton + Nicotinamide adenine dinucleotide - reduced  (cytosol)
   Rhea 10303; KEGG R01061; MetaNetX MNXR100040

10. D-Glyceraldehyde-3-phosphate:NADP+ oxidoreductase(phosphorylating), EC 1.2.1.13, 1.2.1.59
   Glyceraldehyde 3-phosphate + Nicotinamide adenine dinucleotide phosphate + hydrogenphosphate <-> 3-Phospho-D-glyceroyl phosphate + proton + Nicotinamide adenine dinucleotide phosphate - reduced  (cytosol)
   Genes: 1154895.3.1665_12.peg
   MetaNetX MNXR50925

11. Phosphoglycerate Mutase, EC 5.4.2.1, 5.4.2.11, 5.4.2.12
   D-Glycerate 2-phosphate <-> 3-Phospho-D-glycerate  (cytosol)
   Genes: 1154895.3.1606_33.peg
   Rhea 15904; KEGG R01518; MetaNetX MNXR102547

12. Fructose-Bisphosphatase, EC 3.1.3.11
   D-Fructose 1,6-bisphosphate + Water -> D-Fructose 6-phosphate + hydrogenphosphate  (cytosol)
   Genes: 1154895.3.390_9.peg
   MetaNetX MNXR99465

13. Glucose-6-Phosphate Isomerase, EC 5.3.1.9
   D-Glucose 6-phosphate <-> D-Fructose 6-phosphate  (cytosol)
   Genes: 1154895.3.1368_27.peg
   MetaNetX MNXR102535

14. Phosphoglucomutase, EC 5.4.2.2, 5.4.2.5, 5.4.2.8
   D-Glucose 1-phosphate <-> D-Glucose 6-phosphate  (cytosol)
   Genes: SAG0304_RS110505 or WP_001106854.1 or WP_000222544.1
   KEGG R08639; MetaNetX MNXR102548

15. Salicin 6 phosphate glucohydrolase, EC 3.2.1.86
   Water + Salicin 6-phosphate -> 2-(Hydroxymethyl)phenol + beta-D-glucose 6-phosphate  (cytosol)
   Genes: (SAG0304_RS110335 or SAG0304_RS111780 or WP_000989488.1 or WP_000215677.1) or (SAG0304_RS110335 or SAG0304_RS111780 or WP_000215677.1 or WP_000989488.1)
   MetaNetX MNXR54928

16. Arbutin 6-phosphate glucohydrolase, EC 3.2.1.86
   Arbutin 6-phosphate + Water -> D-Glucose 6-phosphate + Hydroquinone  (cytosol)
   Genes: SAG0304_RS111780 or SAG0304_RS110335 or WP_000215677.1 or WP_000989488.1
   MetaNetX MNXR80352

17. Arbutin 6-phosphate glucohydrolase, EC 3.2.1.86
   Arbutin 6-phosphate + Water -> beta-D-glucose 6-phosphate + Hydroquinone  (cytosol)
   Genes: (SAG0304_RS111780 or SAG0304_RS110335 or WP_000215677.1 or WP_000989488.1) or (WP_000989488.1 or WP_000215677.1 or SAG0304_RS111780 or SAG0304_RS110335)
   MetaNetX MNXR79708

18. alcohol dehydrogenase (ethanol), EC 1.1.1.1, 1.1.1.71
   Ethanol + Nicotinamide adenine dinucleotide <-> Acetaldehyde + proton + Nicotinamide adenine dinucleotide - reduced  (cytosol)
   Genes: (SAG0304_RS116075 or QOR44_RS07990 [WP_001200719.1] or SAG0304_RS116080) or (SAG0304_RS116080 or QOR44_RS07990 [WP_001200719.1] or SAG0304_RS116075)
   Rhea 25293; KEGG R00754; MetaNetX MNXR95725

19. Aldehyde Dehydrogenase (Acetaldehyde, NAD), EC 1.2.1.3, 1.2.1.5
   Acetaldehyde + Water + Nicotinamide adenine dinucleotide -> Acetate + 2 proton + Nicotinamide adenine dinucleotide - reduced  (cytosol)
   Genes: WP_000323650.1
   Rhea 25297; KEGG R00710; MetaNetX MNXR95749

20. Acetyl Coenzyme A Synthetase, EC 6.2.1.1
   Acetate + ATP + Coenzyme A -> Acetyl-CoA + AMP + Diphosphate  (cytosol)
   Rhea 23179; KEGG R00235; MetaNetX MNXR95413

21. pyruvate dehydrogenase (dihydrolipoamide) reversible, EC 2.3.1.12
   S-Acetyldihydrolipoamide + Coenzyme A <-> Acetyl-CoA + dihydrolipoamide  (cytosol)
   Genes: SAG0304_RS111360
   MetaNetX MNXR55828

22. pyruvate dehydrogenase (dihydrolipoamide dehydrogenase), EC 1.8.1.4
   dihydrolipoamide + Nicotinamide adenine dinucleotide -> proton + lipoamide + Nicotinamide adenine dinucleotide - reduced  (cytosol)
   Genes: SAG0304_RS111355 or SAG0304_RS117600
   MetaNetX MNXR55548

23. aldehyde dehydrogenase D glyceraldehyde NAD
   D-Glyceraldehyde + Water + Nicotinamide adenine dinucleotide -> D-glycerate + 2 proton + Nicotinamide adenine dinucleotide - reduced  (cytosol)
   Genes: WP_000323650.1

24. 6-phospho-beta-glucosidase, EC 3.2.1.86
   6-Phospho-beta-D-glucosyl-(1,4)-D-glucose + Water -> D-Glucose 6-phosphate + D-glucose  (cytosol)
   Genes: (SAG0304_RS111780 or SAG0304_RS110335 or WP_000989488.1 or WP_000215677.1) or (WP_000989488.1 or WP_000215677.1 or SAG0304_RS110335 or SAG0304_RS111780)
   MetaNetX MNXR93692

25. aldose 1-epimerase (glucose), reversible, EC 5.1.3.3
   beta D-glucose <-> D-glucose  (cytosol)
   Genes: QOR44_RS02455 [WP_000119699.1] or SAG0304_RS118280
   MetaNetX MNXR93728

26. Hexokinase (D-Glucose:ATP), EC 2.7.1.1, 2.7.1.2
   ATP + D-glucose -> ADP + D-Glucose 6-phosphate + proton  (cytosol)
   Genes: SAG0304_RS118130 or QOR44_RS02610 [WP_000038547.1]
   Rhea 17828; KEGG R00299; MetaNetX MNXR100612

27. Enolase, EC 4.2.1.11
   D-Glycerate 2-phosphate <-> Water + Phosphoenolpyruvate  (cytosol)
   Genes: 1154895.3.1496_3.peg
   Rhea 10167; KEGG R00658; MetaNetX MNXR97932

28. Pyruvate Kinase, EC 2.7.1.40
   ADP + proton + Phosphoenolpyruvate -> ATP + Pyruvate  (cytosol)
   Genes: 1154895.3.1757_36.peg
   Rhea 18160; KEGG R00200; MetaNetX MNXR103371

29. L-Lactate Dehydrogenase, EC 1.1.1.27
   L-lactate + Nicotinamide adenine dinucleotide <-> proton + Nicotinamide adenine dinucleotide - reduced + Pyruvate  (cytosol)
   Genes: (WP_000197052.1 or SAG0304_RS111115 or QOR44_RS04470 [WP_000127487.1] or SAG0304_RS117525) or (SAG0304_RS117525 or WP_000197052.1 or SAG0304_RS111115 or QOR44_RS04470 [WP_000127487.1])
   Rhea 23447; KEGG R00703; MetaNetX MNXR101040

30. Pyruvate,phosphate dikinase., EC 2.7.9.1
   ATP + hydrogenphosphate + Pyruvate -> AMP + proton + Phosphoenolpyruvate + Diphosphate  (cytosol)
   Genes: SAG0304_RS113940 or WP_000448257.1
   MetaNetX MNXR4389

31. fructose-1-phosphate kinase, EC 2.7.1.56
   ATP + D-Fructose 1-phosphate -> ADP + D-Fructose 1,6-bisphosphate + proton  (cytosol)
   Genes: (WP_000604238.1 or SAG0304_RS113130) and (WP_000640758.1 or SAG0304_RS115480)
   MetaNetX MNXR2301

32. glucose-1-phosphate adenylyltransferase, EC 2.7.7.27
   ATP + D-Glucose 1-phosphate + proton -> ADP alpha-D-glucoside(2-) + Diphosphate  (cytosol)
   Genes: (SAG0304_RS111490 or WP_000787295.1) and SAG0304_RS111485
   MetaNetX MNXR33815

33. ATPD-glucose 6-phosphotransferase, EC 2.7.1.1
   ATP + beta D-glucose -> ADP + beta-D-glucose 6-phosphate + proton  (cytosol)
   Genes: QOR44_RS02610 [WP_000038547.1] or SAG0304_RS118130
   MetaNetX MNXR5673

34. Phosphofructokinase, EC 2.7.1.11
   ATP + D-Tagatose 6-phosphate -> ADP + proton + D-Tagatose 1,6-biphosphate  (cytosol)
   Genes: ((WP_000640758.1 or SAG0304_RS115480) and (SAG0304_RS113130 or WP_000604238.1)) or SAG0304_RS111200 or SAG0304_RS116815
   MetaNetX MNXR4173